Pathway: Fatty acid biosynthesis - Corynebacterium pseudotuberculosis 48252
KEGG pathway cpse00061
Organism: Corynebacterium pseudotuberculosis 48252 (Prokaryotes > Bacteria > Actinomycetota > Corynebacterium)
Projected from a reference pathway through KEGG orthologs, so not all of it need apply to this organism.
Class: Metabolism > Lipid metabolism

## Fatty acid biosynthesis, elongation (module M00083, complete in this genome)
(1) Acetyl-[acyl-carrier protein] + Malonyl-[acyl-carrier protein] => Acetoacetyl-[acp]. Acetyl-[acyl-carrier protein] + Malonyl-[acyl-carrier protein] <=> Acetoacetyl-[acp] + CO2 + Acyl-carrier protein (R04355, EC 2.3.1.-). Catalysed by fatty acid synthase, bacteria type: CPTA_00016.
(2) Acetoacetyl-[acp] <=> (3R)-3-Hydroxybutanoyl-[acyl-carrier protein]. (3R)-3-Hydroxybutanoyl-[acyl-carrier protein] + NADP+ <=> Acetoacetyl-[acp] + NADPH + H+ (R04533, EC 2.3.1.-). Catalysed by fatty acid synthase, bacteria type: CPTA_00016.
(3) (3R)-3-Hydroxybutanoyl-[acyl-carrier protein] <=> But-2-enoyl-[acyl-carrier protein]. (3R)-3-Hydroxybutanoyl-[acyl-carrier protein] <=> But-2-enoyl-[acyl-carrier protein] + H2O (R04428, EC 2.3.1.-). Catalysed by fatty acid synthase, bacteria type: CPTA_00016.
(4) But-2-enoyl-[acyl-carrier protein] <=> Butyryl-[acp]. Butyryl-[acp] + NAD+ <=> But-2-enoyl-[acyl-carrier protein] + NADH + H+ (R04429, EC 2.3.1.-). Catalysed by fatty acid synthase, bacteria type: CPTA_00016.
(5) Butyryl-[acp] + Malonyl-[acyl-carrier protein] => 3-Oxohexanoyl-[acp]. Butyryl-[acp] + Malonyl-[acyl-carrier protein] <=> 3-Oxohexanoyl-[acp] + CO2 + Acyl-carrier protein (R04952, EC 2.3.1.-). Catalysed by fatty acid synthase, bacteria type: CPTA_00016.
(6) 3-Oxohexanoyl-[acp] <=> (3R)-3-Hydroxyhexanoyl-[acyl-carrier protein]. (3R)-3-Hydroxyhexanoyl-[acyl-carrier protein] + NADP+ <=> 3-Oxohexanoyl-[acp] + NADPH + H+ (R04953, EC 2.3.1.-). Catalysed by fatty acid synthase, bacteria type: CPTA_00016.
(7) (3R)-3-Hydroxyhexanoyl-[acyl-carrier protein] <=> trans-Hex-2-enoyl-[acp]. (3R)-3-Hydroxyhexanoyl-[acyl-carrier protein] <=> trans-Hex-2-enoyl-[acp] + H2O (R04954, EC 2.3.1.-). Catalysed by fatty acid synthase, bacteria type: CPTA_00016.
(8) trans-Hex-2-enoyl-[acp] <=> Hexanoyl-[acp]. Hexanoyl-[acp] + NAD+ <=> trans-Hex-2-enoyl-[acp] + NADH + H+ (R04955, EC 2.3.1.-). Catalysed by fatty acid synthase, bacteria type: CPTA_00016.
(9) Hexanoyl-[acp] + Malonyl-[acyl-carrier protein] => 3-Oxooctanoyl-[acp]. Hexanoyl-[acp] + Malonyl-[acyl-carrier protein] <=> 3-Oxooctanoyl-[acp] + CO2 + Acyl-carrier protein (R04957, EC 2.3.1.-). Catalysed by fatty acid synthase, bacteria type: CPTA_00016.
(10) 3-Oxooctanoyl-[acp] <=> (3R)-3-Hydroxyoctanoyl-[acyl-carrier protein]. (3R)-3-Hydroxyoctanoyl-[acyl-carrier protein] + NADP+ <=> 3-Oxooctanoyl-[acp] + NADPH + H+ (R04536, EC 2.3.1.-). Catalysed by fatty acid synthase, bacteria type: CPTA_00016.
(11) (3R)-3-Hydroxyoctanoyl-[acyl-carrier protein] <=> trans-Oct-2-enoyl-[acp]. (3R)-3-Hydroxyoctanoyl-[acyl-carrier protein] <=> trans-Oct-2-enoyl-[acp] + H2O (R04537, EC 2.3.1.-). Catalysed by fatty acid synthase, bacteria type: CPTA_00016.
(12) trans-Oct-2-enoyl-[acp] <=> Octanoyl-[acp]. Octanoyl-[acp] + NAD+ <=> trans-Oct-2-enoyl-[acp] + NADH + H+ (R04958, EC 2.3.1.-). Catalysed by fatty acid synthase, bacteria type: CPTA_00016.
(13) Octanoyl-[acp] + Malonyl-[acyl-carrier protein] => 3-Oxodecanoyl-[acp]. Octanoyl-[acp] + Malonyl-[acyl-carrier protein] <=> 3-Oxodecanoyl-[acp] + CO2 + Acyl-carrier protein (R04960, EC 2.3.1.-). Catalysed by fatty acid synthase, bacteria type: CPTA_00016.
(14) 3-Oxodecanoyl-[acp] <=> (3R)-3-Hydroxydecanoyl-[acyl-carrier protein]. (3R)-3-Hydroxydecanoyl-[acyl-carrier protein] + NADP+ <=> 3-Oxodecanoyl-[acp] + NADPH (R04534, EC 2.3.1.-). Catalysed by fatty acid synthase, bacteria type: CPTA_00016.
(15) (3R)-3-Hydroxydecanoyl-[acyl-carrier protein] <=> trans-Dec-2-enoyl-[acp]. (3R)-3-Hydroxydecanoyl-[acyl-carrier protein] <=> trans-Dec-2-enoyl-[acp] + H2O (R04535, EC 2.3.1.-). Catalysed by fatty acid synthase, bacteria type: CPTA_00016.
(16) trans-Dec-2-enoyl-[acp] <=> Decanoyl-[acp]. Decanoyl-[acp] + NAD+ <=> trans-Dec-2-enoyl-[acp] + NADH + H+ (R04961, EC 2.3.1.-). Catalysed by fatty acid synthase, bacteria type: CPTA_00016.
(17) Decanoyl-[acp] + Malonyl-[acyl-carrier protein] => 3-Oxododecanoyl-[acp]. Decanoyl-[acp] + Malonyl-[acyl-carrier protein] <=> 3-Oxododecanoyl-[acp] + CO2 + Acyl-carrier protein (R04963, EC 2.3.1.-). Catalysed by fatty acid synthase, bacteria type: CPTA_00016.
(18) 3-Oxododecanoyl-[acp] <=> (3R)-3-Hydroxydodecanoyl-[acyl-carrier protein]. (3R)-3-Hydroxydodecanoyl-[acyl-carrier protein] + NADP+ <=> 3-Oxododecanoyl-[acp] + NADPH + H+ (R04964, EC 2.3.1.-). Catalysed by fatty acid synthase, bacteria type: CPTA_00016.
(19) (3R)-3-Hydroxydodecanoyl-[acyl-carrier protein] <=> trans-Dodec-2-enoyl-[acp]. (3R)-3-Hydroxydodecanoyl-[acyl-carrier protein] <=> trans-Dodec-2-enoyl-[acp] + H2O (R04965, EC 2.3.1.-). Catalysed by fatty acid synthase, bacteria type: CPTA_00016.
(20) trans-Dodec-2-enoyl-[acp] <=> Dodecanoyl-[acyl-carrier protein]. Dodecanoyl-[acyl-carrier protein] + NAD+ <=> trans-Dodec-2-enoyl-[acp] + NADH + H+ (R04724, EC 2.3.1.-). Catalysed by fatty acid synthase, bacteria type: CPTA_00016.
(21) Dodecanoyl-[acyl-carrier protein] + Malonyl-[acyl-carrier protein] => 3-Oxotetradecanoyl-[acp]. Dodecanoyl-[acyl-carrier protein] + Malonyl-[acyl-carrier protein] <=> 3-Oxotetradecanoyl-[acp] + CO2 + Acyl-carrier protein (R04726, EC 2.3.1.-). Catalysed by fatty acid synthase, bacteria type: CPTA_00016.
(22) 3-Oxotetradecanoyl-[acp] <=> (3R)-3-Hydroxytetradecanoyl-[acyl-carrier protein]. (3R)-3-Hydroxytetradecanoyl-[acyl-carrier protein] + NADP+ <=> 3-Oxotetradecanoyl-[acp] + NADPH + H+ (R04566, EC 2.3.1.-). Catalysed by fatty acid synthase, bacteria type: CPTA_00016.
(23) (3R)-3-Hydroxytetradecanoyl-[acyl-carrier protein] <=> trans-Tetradec-2-enoyl-[acp]. (3R)-3-Hydroxytetradecanoyl-[acyl-carrier protein] <=> trans-Tetradec-2-enoyl-[acp] + H2O (R04568, EC 2.3.1.-). Catalysed by fatty acid synthase, bacteria type: CPTA_00016.
(24) trans-Tetradec-2-enoyl-[acp] <=> Tetradecanoyl-[acp]. Tetradecanoyl-[acp] + NAD+ <=> trans-Tetradec-2-enoyl-[acp] + NADH + H+ (R04966, EC 2.3.1.-). Catalysed by fatty acid synthase, bacteria type: CPTA_00016.
(25) Tetradecanoyl-[acp] + Malonyl-[acyl-carrier protein] => 3-Oxohexadecanoyl-[acp]. Tetradecanoyl-[acp] + Malonyl-[acyl-carrier protein] <=> 3-Oxohexadecanoyl-[acp] + CO2 + Acyl-carrier protein (R04968, EC 2.3.1.-). Catalysed by fatty acid synthase, bacteria type: CPTA_00016.
(26) 3-Oxohexadecanoyl-[acp] <=> (3R)-3-Hydroxypalmitoyl-[acyl-carrier protein]. (3R)-3-Hydroxypalmitoyl-[acyl-carrier protein] + NADP+ <=> 3-Oxohexadecanoyl-[acp] + NADPH + H+ (R04543, EC 2.3.1.-). Catalysed by fatty acid synthase, bacteria type: CPTA_00016.
(27) (3R)-3-Hydroxypalmitoyl-[acyl-carrier protein] <=> trans-Hexadec-2-enoyl-[acp]. (3R)-3-Hydroxypalmitoyl-[acyl-carrier protein] <=> trans-Hexadec-2-enoyl-[acp] + H2O (R04544, EC 2.3.1.-). Catalysed by fatty acid synthase, bacteria type: CPTA_00016.
(28) trans-Hexadec-2-enoyl-[acp] <=> Hexadecanoyl-[acp]. Hexadecanoyl-[acp] + NAD+ <=> trans-Hexadec-2-enoyl-[acp] + NADH + H+ (R04969, EC 2.3.1.-). Catalysed by fatty acid synthase, bacteria type: CPTA_00016.

## Fatty acid biosynthesis, initiation (module M00082, partly present)
(1) Acetyl-CoA <=> Malonyl-CoA. ATP + Acetyl-CoA + HCO3- <=> ADP + Orthophosphate + Malonyl-CoA (R00742, EC 6.4.1.2). Catalysed by acetyl-CoA/propionyl-CoA/long-chain acyl-CoA carboxylase, biotin carboxylase, biotin carboxyl carrier protein: CPTA_01023.
(2) Malonyl-CoA => Malonyl-[acyl-carrier protein]. Malonyl-CoA + Acyl-carrier protein <=> CoA + Malonyl-[acyl-carrier protein] (R01626, EC 2.3.1.-). Catalysed by fatty acid synthase, bacteria type: CPTA_00016.
(3) From the substrate of step 1: Acetyl-CoA => Acetyl-[acyl-carrier protein]. Acetyl-CoA + Acyl-carrier protein <=> CoA + Acetyl-[acyl-carrier protein] (R01624, EC 2.3.1.-). Catalysed by fatty acid synthase, bacteria type: CPTA_00016.
(4) Acetyl-[acyl-carrier protein] + Malonyl-[acyl-carrier protein] => Acetoacetyl-[acp]. Reaction R04355 (CPTA_00016), as in step 1 of module M00083.

## Further reactions
  Hexadecanoic acid => Palmitoyl-CoA. ATP + Hexadecanoic acid + CoA <=> AMP + Palmitoyl-CoA + Diphosphate (R01280, EC 6.2.1.3). Catalysed by long-chain-fatty-acid---CoA ligase: CPTA_00787, CPTA_02126.
  Hexadecanoyl-[acp] + Malonyl-[acyl-carrier protein] => 3-Oxostearoyl-[acp]. Hexadecanoyl-[acp] + Malonyl-[acyl-carrier protein] <=> 3-Oxostearoyl-[acp] + Acyl-carrier protein + CO2 (R07762, EC 2.3.1.-). Catalysed by fatty acid synthase, bacteria type: CPTA_00016.
  3-Oxostearoyl-[acp] <=> (3R)-3-Hydroxyoctadecanoyl-[acyl-carrier protein]. 3-Oxostearoyl-[acp] + NADPH + H+ <=> (3R)-3-Hydroxyoctadecanoyl-[acyl-carrier protein] + NADP+ (R07763, EC 2.3.1.-). Catalysed by fatty acid synthase, bacteria type: CPTA_00016.
  (3R)-3-Hydroxyoctadecanoyl-[acyl-carrier protein] <=> (2E)-Octadecenoyl-[acp]. (3R)-3-Hydroxyoctadecanoyl-[acyl-carrier protein] <=> (2E)-Octadecenoyl-[acp] + H2O (R07764, EC 2.3.1.-). Catalysed by fatty acid synthase, bacteria type: CPTA_00016.
  (2E)-Octadecenoyl-[acp] <=> Octadecanoyl-[acyl-carrier protein]. (2E)-Octadecenoyl-[acp] + NADH + H+ <=> Octadecanoyl-[acyl-carrier protein] + NAD+ (R07765, EC 2.3.1.-). Catalysed by fatty acid synthase, bacteria type: CPTA_00016.
  Hexadecanoyl-[acp] => Palmitoyl-CoA. Hexadecanoyl-[acp] + CoA <=> Palmitoyl-CoA + Acyl-carrier protein (R10700, EC 2.3.1.-). Catalysed by fatty acid synthase, bacteria type: CPTA_00016.
  Long-chain fatty acid => Long-chain acyl-CoA. ATP + Long-chain fatty acid + CoA <=> AMP + Diphosphate + Long-chain acyl-CoA (R00390, EC 6.2.1.3). Catalysed by long-chain-fatty-acid---CoA ligase: CPTA_00787, CPTA_02126.
  Malonyl-CoA + Acetyl-CoA => Long-chain acyl-CoA. Acetyl-CoA + n Malonyl-CoA + n NADPH + n NADH + 2n H+ <=> Long-chain acyl-CoA + n CoA + n CO2 + n NADP+ + n NAD+ + n H2O (R12328, EC 2.3.1.-). Catalysed by fatty acid synthase, bacteria type: CPTA_00016.

## Modules complete in this genome
  beta-Oxidation, acyl-CoA synthesis (M00086)
  Fatty acid biosynthesis, elongation (M00083)
